One subsystem of AGORA 1.03 Rothia dentocariosa ATCC 17931, a genome-scale metabolic model of Rothia dentocariosa ATCC 17931: 8 reactions and 11 genes.

reaction | equation | compartment | EC | gene rule | PMID
2-Hydroxybutyrate:NAD+ Oxidoreductase | 2-Hydroxybutyrate + NAD+ <-> 2-Oxobutanoate + H+ + NADH | cytosol | 1.1.1.27 | g.3274.peg.136 or g.3274.peg.436 | -
Acetoacetyl Coenzyme A:Acetate Coa-Transferase | acetoacetate + ATP + CoA -> Acetoacetyl-CoA + AMP + Diphosphate | cytosol | 6.2.1.16 | (g.3274.peg.1785 or g.3274.peg.598 or g.3274.peg.1942 or g.3274.peg.531) and unknown gene | -
3-Oxopropanoate:NADP+ oxidoreductase (decarboxylating, CoA-acetylating) | CoA + 3-oxopropanoate + NADP+ <-> H+ + Malonyl-CoA + NADPH | cytosol | - | g.3274.peg.1917 | -
Malonyl CoA pyruvate carboxytransferase | Malonyl-CoA + pyruvate <-> Acetyl-CoA + Oxaloacetate | cytosol | - | g.3274.peg.1327 | -
S 2 Methyl 3 oxopropanoyl CoA pyruvate carboxyltransferase | (S)-methylmalonyl-CoA(5-) + pyruvate <-> Oxaloacetate + Propanoyl-CoA | cytosol | - | g.3274.peg.1327 | -
Phosphate acetyltransferase | phosphate + Propanoyl-CoA -> CoA + Propanoyl phosphate | cytosol | 2.3.1.222, 2.3.1.8 | g.3274.peg.1769 | -
Propionate kinase | ADP + Propanoyl phosphate <-> ATP + propionate | cytosol | 2.7.2.15 | g.3274.peg.1094 | -
Acetate Coenzyme A Ligase (ADP-Forming) | ATP + CoA + propionate -> ADP + phosphate + Propanoyl-CoA | cytosol | 6.2.1.13 | unknown gene and g.3274.peg.742 | -

Subsystem: Propanoate metabolism